One subsystem of AGORA2 Helicobacter pylori GAM249T, a genome-scale metabolic model of Helicobacter pylori GAM249T, version 2.01: 5 reactions and 6 genes.
Reactions are grouped by the subsystem they have in other AGORA2 strains.

reaction | equation | compartment | EC | gene rule | PMID
L-arabinose isomerase | L-arabinose <=> L-Ribulose | cytoplasm | 5.3.1.4 | HMPREF1410_RS05820 | -
2-dehydro-3-deoxygluconokinase | 2-Dehydro-3-deoxy-D-gluconate + ATP => 2-Dehydro-3-deoxy-D-gluconate 6-phosphate + ADP + H+ | cytoplasm | 2.7.1.178, 2.7.1.45 | HMPREF1410_RS07110 | -
D ribose aldose ketose isomerase | D-ribose <=> D-ribulose | cytoplasm | - | HMPREF1410_RS07890 | -
L-ribulose-5-phosphate 3-epimerase | L-Ribulose 5-phosphate <=> L-Xylulose 5-phosphate | cytoplasm | - | 1159038.3.379_38.peg | -
xylose isomerase | aldehydo-D-xylose <=> D-xylulose | cytoplasm | 5.3.1.5 | WP_000957620.1 or HMPREF1410_RS08200 | -

Subsystem: Pentose and glucuronate interconversions